A KEGG organism pathway
Organism: Chitinophaga sancti (Prokaryotes > Bacteria > Bacteroidota > Chitinophaga) (part 2 of 2)
The steps and any description are KEGG's general ones. This genome's genes are matched to them by orthology.

Further reactions
* Pyruvate <=> Acetyl-CoA. Acetyl-CoA + Formate <=> CoA + Pyruvate (R00212, EC 2.3.1.54). Catalysed by formate C-acetyltransferase: pflB (SIO70_22335).
* Succinate semialdehyde <=> Succinate. Succinate semialdehyde + NAD+ + H2O <=> Succinate + NADH + H+ (R00713, EC 1.2.1.16). Catalysed by succinate-semialdehyde dehydrogenase / glutarate-semialdehyde dehydrogenase: SIO70_12530.
* Succinate semialdehyde <=> Succinate. Succinate semialdehyde + NADP+ + H2O <=> Succinate + NADPH + H+ (R00714, EC 1.2.1.16, 1.2.1.79). Catalysed by succinate-semialdehyde dehydrogenase / glutarate-semialdehyde dehydrogenase: SIO70_12530.
* (S)-3-Hydroxybutanoyl-CoA <=> Acetoacetyl-CoA. (S)-3-Hydroxybutanoyl-CoA + NADP+ <=> Acetoacetyl-CoA + NADPH + H+ (R01976, EC 1.1.1.157). Catalysed by 3-hydroxybutyryl-CoA dehydrogenase: SIO70_04820, SIO70_28820.
* L-Glutamate <=> L-Glutamine. 2 L-Glutamate + NADP+ <=> L-Glutamine + 2-Oxoglutarate + NADPH + H+ (R00114, EC 1.4.1.13). Catalysed by glutamate synthase (NADPH) large chain: gltB; glutamate synthase (NADPH) small chain: SIO70_05005.
* L-Glutamate <=> 2-Oxoglutarate. L-Glutamate + NAD+ + H2O <=> 2-Oxoglutarate + Ammonia + NADH + H+ (R00243, EC 1.4.1.3). Catalysed by glutamate dehydrogenase (NAD(P)+): SIO70_08905.
* 2-Oxoglutarate <=> Succinyl-CoA. 2-Oxoglutarate + CoA + NAD+ <=> Succinyl-CoA + CO2 + NADH + H+ (R08549, EC 1.2.1.105). Catalysed by 2-oxoglutarate dehydrogenase E1 component: SIO70_31065; dihydrolipoyl dehydrogenase: lpdA; 2-oxoglutarate dehydrogenase E2 component (dihydrolipoamide succinyltransferase): SIO70_12595, odhB (SIO70_31060).
* L-Glutamate <=> L-Glutamyl-tRNA(Glu). tRNA(Glu) + L-Glutamate + ATP <=> L-Glutamyl-tRNA(Glu) + Diphosphate + AMP (R05578, EC 6.1.1.17). Catalysed by glutamyl-tRNA synthetase: gltX (SIO70_02825).
* L-Glutamyl-tRNA(Glu) <=> (S)-4-Amino-5-oxopentanoate. L-Glutamyl-tRNA(Glu) + NADPH + H+ <=> (S)-4-Amino-5-oxopentanoate + tRNA(Glu) + NADP+ (R04109, EC 1.2.1.70). Catalysed by glutamyl-tRNA reductase: hemA (SIO70_28920).
* (S)-4-Amino-5-oxopentanoate <=> 5-Aminolevulinate. 5-Aminolevulinate <=> (S)-4-Amino-5-oxopentanoate (R02272, EC 5.4.3.8). Catalysed by glutamate-1-semialdehyde 2,1-aminomutase: hemL (SIO70_28950).
* 5-Aminolevulinate <=> Porphobilinogen. 2 5-Aminolevulinate <=> Porphobilinogen + 2 H2O (R00036, EC 4.2.1.24). Catalysed by porphobilinogen synthase: hemB (SIO70_28945).
* Porphobilinogen <=> Hydroxymethylbilane. 4 Porphobilinogen + H2O <=> Hydroxymethylbilane + 4 Ammonia (R00084, EC 2.5.1.61). Catalysed by hydroxymethylbilane synthase: hemC (SIO70_28925).
* Hydroxymethylbilane <=> Uroporphyrinogen III. Hydroxymethylbilane <=> Uroporphyrinogen III + H2O (R03165, EC 4.2.1.75). Catalysed by uroporphyrinogen-III synthase: SIO70_03845, SIO70_28930.
* Uroporphyrinogen III <=> Precorrin 2. 2 S-Adenosyl-L-methionine + Uroporphyrinogen III <=> 2 S-Adenosyl-L-homocysteine + Precorrin 2 (R03194, EC 2.1.1.107). Catalysed by uroporphyrin-III C-methyltransferase: cobA (SIO70_12890), cobA (SIO70_29555).
* 3-Phospho-D-glycerate <=> 3-Phosphonooxypyruvate. 3-Phospho-D-glycerate + NAD+ <=> 3-Phosphonooxypyruvate + NADH + H+ (R01513, EC 1.1.1.95). Catalysed by D-3-phosphoglycerate dehydrogenase / 2-oxoglutarate reductase: SIO70_07490, serA (SIO70_21395).
* D-Glyceraldehyde 3-phosphate <=> 3-Phospho-D-glycerate. D-Glyceraldehyde 3-phosphate + NADP+ + H2O <=> 3-Phospho-D-glycerate + NADPH + H+ (R01058, EC 1.2.1.9). Catalysed by glyceraldehyde-3-phosphate dehydrogenase (NADP+): SIO70_07685.
* Glycerone phosphate <=> Methylglyoxal. Glycerone phosphate <=> Methylglyoxal + Orthophosphate (R01016, EC 4.2.3.3). Catalysed by methylglyoxal synthase: SIO70_04975.
* D-Fructose 6-phosphate <=> D-Erythrose 4-phosphate. D-Fructose 6-phosphate + Orthophosphate <=> Acetyl phosphate + D-Erythrose 4-phosphate + H2O (R00761, EC 4.1.2.22). Catalysed by xylulose-5-phosphate/fructose-6-phosphate phosphoketolase: SIO70_24935.
* D-Ribose 5-phosphate <=> 5-Phospho-alpha-D-ribose 1-diphosphate. ATP + D-Ribose 5-phosphate <=> AMP + 5-Phospho-alpha-D-ribose 1-diphosphate (R01049, EC 2.7.6.1). Catalysed by ribose-phosphate pyrophosphokinase: prs (SIO70_03325), SIO70_08945.
* L-Serine <=> O-Acetyl-L-serine. L-Serine + Acetyl-CoA <=> O-Acetyl-L-serine + CoA (R00586, EC 2.3.1.30). Catalysed by serine O-acetyltransferase: SIO70_12360.
* Hydrogen sulfide + O-Acetyl-L-serine <=> Acetate + L-Cysteine. O-Acetyl-L-serine + Hydrogen sulfide <=> L-Cysteine + Acetate (R00897, EC 2.5.1.47). Catalysed by cysteine synthase: SIO70_18765.
* L-Serine <=> 5,10-Methylenetetrahydromethanopterin. L-Serine + 5,6,7,8-Tetrahydromethanopterin <=> 5,10-Methylenetetrahydromethanopterin + Glycine + H2O (R09099, EC 2.1.2.1). Catalysed by glycine hydroxymethyltransferase: glyA.
* 2-Phospho-D-glycerate <=> 3-Phospho-D-glycerate (R01518, EC 5.4.2.11, 5.4.2.12). Catalysed by 2,3-bisphosphoglycerate-dependent phosphoglycerate mutase: gpmA (SIO70_23805); 2,3-bisphosphoglycerate-independent phosphoglycerate mutase: gpmI (SIO70_03805).
* alpha-D-Glucose 6-phosphate <=> beta-D-Fructose 6-phosphate (R02740, EC 5.3.1.9). Catalysed by glucose-6-phosphate isomerase: pgi.
* Homogentisate <=> 4-Maleylacetoacetate. Homogentisate + Oxygen <=> 4-Maleylacetoacetate (R02519, EC 1.13.11.5). Catalysed by homogentisate 1,2-dioxygenase: SIO70_17225.
* 4-Hydroxybenzoate <=> Phenol. 4-Hydroxybenzoate <=> Phenol + CO2 (R01238, EC 4.1.1.61). Catalysed by flavin prenyltransferase: SIO70_12670, SIO70_16100.
* S-(Hydroxymethyl)glutathione <=> S-Formylglutathione. S-(Hydroxymethyl)glutathione + NAD+ <=> S-Formylglutathione + NADH + H+ (R06983, EC 1.1.1.284). Catalysed by S-(hydroxymethyl)glutathione dehydrogenase / alcohol dehydrogenase: SIO70_23790.
* D-Gluconic acid <=> 6-Phospho-D-gluconate. ATP + D-Gluconic acid <=> ADP + 6-Phospho-D-gluconate (R01737, EC 2.7.1.12). Catalysed by gluconokinase: SIO70_05385, SIO70_13565.
* 2-Dehydro-3-deoxy-D-gluconate <=> (4S)-4,6-Dihydroxy-2,5-dioxohexanoate. 2-Dehydro-3-deoxy-D-gluconate + NAD+ <=> (4S)-4,6-Dihydroxy-2,5-dioxohexanoate + NADH + H+ (R01542, EC 1.1.1.127). Catalysed by 2-dehydro-3-deoxy-D-gluconate 5-dehydrogenase: SIO70_31010.
* L-Aspartate 4-semialdehyde <=> (2S,4S)-4-Hydroxy-2,3,4,5-tetrahydrodipicolinate. L-Aspartate 4-semialdehyde + Pyruvate <=> (2S,4S)-4-Hydroxy-2,3,4,5-tetrahydrodipicolinate + H2O (R10147, EC 4.3.3.7). Catalysed by 4-hydroxy-tetrahydrodipicolinate synthase: dapA (SIO70_29645).
* L-2,4-Diaminobutanoate <=> 1,3-Diaminopropane. L-2,4-Diaminobutanoate <=> 1,3-Diaminopropane + CO2 (R07650, EC 4.1.1.86). Catalysed by L-2,4-diaminobutyrate decarboxylase: SIO70_21975.
* 3-Hydroxypimeloyl-CoA <=> 3-Oxopimeloyl-CoA. 3-Hydroxypimeloyl-CoA + NAD+ <=> 3-Oxopimeloyl-CoA + NADH + H+ (R05305, EC 1.1.1.35). Catalysed by 3-hydroxyacyl-CoA dehydrogenase: SIO70_32165.
* 3-Oxopimeloyl-CoA <=> Glutaryl-CoA. 3-Oxopimeloyl-CoA + CoA <=> Glutaryl-CoA + Acetyl-CoA (R05586, EC 2.3.1.16). Catalysed by acetyl-CoA acyltransferase: SIO70_32490.
* Xanthine <=> Urate. Xanthine + NAD+ + H2O <=> Urate + NADH + H+ (R02103, EC 1.17.1.4). Catalysed by xanthine dehydrogenase small subunit: SIO70_29975; xanthine dehydrogenase large subunit: SIO70_29980.
* Urate <=> 5-Hydroxyisourate. Urate + Oxygen + H2O <=> 5-Hydroxyisourate + Hydrogen peroxide (R02106, EC 1.7.3.3). Catalysed by urate oxidase: pucL (SIO70_29990).
* 5-Hydroxyisourate <=> 5-Hydroxy-2-oxo-4-ureido-2,5-dihydro-1H-imidazole-5-carboxylate. 5-Hydroxyisourate + H2O <=> 5-Hydroxy-2-oxo-4-ureido-2,5-dihydro-1H-imidazole-5-carboxylate (R06601, EC 3.5.2.17). Catalysed by 5-hydroxyisourate hydrolase: uraH (SIO70_30015).
* 5-Hydroxy-2-oxo-4-ureido-2,5-dihydro-1H-imidazole-5-carboxylate <=> (S)-Allantoin. 5-Hydroxy-2-oxo-4-ureido-2,5-dihydro-1H-imidazole-5-carboxylate <=> (S)-Allantoin + CO2 (R06604, EC 4.1.1.97). Catalysed by 2-oxo-4-hydroxy-4-carboxy-5-ureidoimidazoline decarboxylase: uraD (SIO70_30010).
* (S)-Allantoin <=> Allantoate. (S)-Allantoin + H2O <=> Allantoate (R02425, EC 3.5.2.5). Catalysed by allantoinase: allB (SIO70_29995).
* Urea <=> HCO3- + Ammonia. Urea + 2 H2O <=> HCO3- + 2 Ammonia (R13420, EC 3.5.1.5). Catalysed by urease subunit alpha: ureC (SIO70_08650); urease subunit beta: ureB (SIO70_08645); urease subunit gamma: ureA (SIO70_08640).
* Ammonia <=> L-Glutamine. ATP + L-Glutamate + Ammonia <=> ADP + Orthophosphate + L-Glutamine (R00253, EC 6.3.1.2). Catalysed by glutamine synthetase: SIO70_09475.
* Allantoate <=> (S)-Ureidoglycine. Allantoate + H2O <=> (S)-Ureidoglycine + Ammonia + CO2 (R02423, EC 3.5.3.9). Catalysed by allantoate deiminase: SIO70_30000.
* (S)-Ureidoglycine <=> (S)-Ureidoglycolate. (S)-Ureidoglycine + H2O <=> (S)-Ureidoglycolate + Ammonia (R05554, EC 3.5.3.26). Catalysed by (S)-ureidoglycine aminohydrolase: allE (SIO70_30005).
* 1,3,7-Trimethyluric acid <=> 3,6,8-Trimethylallantoin. 1,3,7-Trimethyluric acid + Oxygen + 2 H2O <=> 3,6,8-Trimethylallantoin + CO2 + Hydrogen peroxide (R07981, EC 1.7.3.3). Catalysed by urate oxidase: pucL.
* 3'-Phosphoadenylyl sulfate <=> Adenylyl sulfate. 3'-Phosphoadenylyl sulfate + H2O <=> Adenylyl sulfate + Orthophosphate (R00508, EC 3.1.3.7). Catalysed by 3'(2'), 5'-bisphosphate nucleotidase: cysQ (SIO70_19170); bifunctional oligoribonuclease and PAP phosphatase NrnA: SIO70_17025.
* O-Succinyl-L-homoserine + Hydrogen sulfide <=> L-Homocysteine + Succinate (R01288, EC 2.5.1.-). Catalysed by O-succinylhomoserine sulfhydrylase: SIO70_21505.
* Thiosulfate <=> Sulfite. Thiosulfate + Cyanide ion <=> Sulfite + Thiocyanate (R01931, EC 2.8.1.1). Catalysed by thiosulfate/3-mercaptopyruvate sulfurtransferase: SIO70_05150; thiosulfate sulfurtransferase: SIO70_08115.
* UDP-glucose <=> UDP-glucuronate. UDP-glucose + H2O + 2 NAD+ <=> UDP-glucuronate + 2 NADH + 2 H+ (R00286, EC 1.1.1.22). Catalysed by UDPglucose 6-dehydrogenase: SIO70_08855, SIO70_12760.
* (R)-Lactate <=> Pyruvate. (R)-Lactate + NAD+ <=> Pyruvate + NADH + H+ (R00704, EC 1.1.1.28). Catalysed by D-lactate dehydrogenase: SIO70_18185.
* Ethanol <=> Acetaldehyde. Ethanol + NADP+ <=> Acetaldehyde + NADPH + H+ (R00746, EC 1.1.1.2). Catalysed by alcohol dehydrogenase (NADP+): SIO70_13730.
* Ethanol <=> Acetaldehyde. Ethanol + NAD+ <=> Acetaldehyde + NADH + H+ (R00754, EC 1.1.1.1). Catalysed by S-(hydroxymethyl)glutathione dehydrogenase / alcohol dehydrogenase: SIO70_23790; acetaldehyde dehydrogenase / alcohol dehydrogenase: adhE; alcohol dehydrogenase, propanol-preferring: SIO70_19120.
* D-Fructose 1-phosphate <=> Glycerone phosphate. D-Fructose 1-phosphate <=> Glycerone phosphate + D-Glyceraldehyde (R02568, EC 4.1.2.13). Catalysed by fructose-bisphosphate aldolase, class II: fbaA; fructose-bisphosphate aldolase, class I: SIO70_20345.
* D-Glucose 1-phosphate <=> alpha-D-Glucose. D-Glucose 1-phosphate + H2O <=> alpha-D-Glucose + Orthophosphate (R00947, EC 3.1.3.10). Catalysed by glucose-1-phosphatase: SIO70_04610.
* alpha-D-Glucose <=> beta-D-Glucose (R01602, EC 5.1.3.3). Catalysed by aldose 1-epimerase: SIO70_03870, SIO70_11030.
* beta-D-Glucose <=> D-Glucono-1,5-lactone. beta-D-Glucose + NAD+ <=> D-Glucono-1,5-lactone + NADH + H+ (R01520, EC 1.1.1.47). Catalysed by glucose 1-dehydrogenase: SIO70_05990.
* D-Glucono-1,5-lactone <=> D-Gluconic acid. D-Glucono-1,5-lactone + H2O <=> D-Gluconic acid (R01519, EC 3.1.1.17). Catalysed by gluconolactonase: SIO70_22845.
* beta-D-Glucose <=> D-Glucono-1,5-lactone. beta-D-Glucose + NADP+ <=> D-Glucono-1,5-lactone + NADPH + H+ (R01521, EC 1.1.1.47). Catalysed by glucose 1-dehydrogenase: SIO70_05990.
* beta-D-Glucose <=> beta-D-Glucose 6-phosphate. ATP + beta-D-Glucose <=> ADP + beta-D-Glucose 6-phosphate (R01600, EC 2.7.1.2). Catalysed by glucokinase: glk (SIO70_14060); glucokinase: SIO70_29250.
* beta-D-Glucose <=> beta-D-Glucose 6-phosphate. Polyphosphate + beta-D-Glucose <=> Polyphosphate + beta-D-Glucose 6-phosphate (R02187, EC 2.7.1.63). Catalysed by polyphosphate glucokinase: SIO70_22280.
* alpha-D-Glucose <=> alpha-D-Glucose 6-phosphate. ATP + alpha-D-Glucose <=> ADP + alpha-D-Glucose 6-phosphate (R01786, EC 2.7.1.2). Catalysed by glucokinase: glk; glucokinase: SIO70_29250.
* alpha-D-Glucose <=> alpha-D-Glucose 6-phosphate. Polyphosphate + alpha-D-Glucose <=> Polyphosphate + alpha-D-Glucose 6-phosphate (R02189, EC 2.7.1.63). Catalysed by polyphosphate glucokinase: SIO70_22280.
* D-Glucose 1-phosphate <=> alpha-D-Glucose 6-phosphate (R00959, EC 5.4.2.2). Catalysed by phosphoglucomutase: SIO70_15010.
* Butanal <=> Butanoyl-CoA. Butanal + CoA + NAD+ <=> Butanoyl-CoA + NADH + H+ (R01172, EC 1.2.1.10). Catalysed by acetaldehyde dehydrogenase / alcohol dehydrogenase: adhE.
* Butanoyl-CoA <=> Crotonoyl-CoA. Butanoyl-CoA + NAD+ <=> Crotonoyl-CoA + NADH + H+ (R01171, EC 1.3.1.44). Catalysed by enoyl-[acyl-carrier protein] reductase / trans-2-enoyl-CoA reductase (NAD+): fabV (SIO70_18715).
* Benzoyl phosphate <=> Benzoate. Benzoyl phosphate + H2O <=> Benzoate + Orthophosphate (R01421, EC 3.6.1.7). Catalysed by acylphosphatase: SIO70_27325.
* D-Glucuronate <=> D-Fructuronate (R01482, EC 5.3.1.12). Catalysed by glucuronate isomerase: uxaC.
* Pyridoxine <=> Pyridoxal. Pyridoxine + NADP+ <=> Pyridoxal + NADPH + H+ (R01708, EC 1.1.1.65). Catalysed by pyridoxine 4-dehydrogenase: SIO70_32670.
* Pyridoxamine <=> Pyridoxal. Pyridoxamine + H2O + Oxygen <=> Pyridoxal + Ammonia + Hydrogen peroxide (R01710, EC 1.4.3.5). Catalysed by pyridoxamine 5'-phosphate oxidase: pdxH (SIO70_05700).
* Pyridoxine <=> Pyridoxal. Pyridoxine + Oxygen <=> Pyridoxal + Hydrogen peroxide (R01711, EC 1.4.3.5). Catalysed by pyridoxamine 5'-phosphate oxidase: pdxH.
* L-Homoserine <=> O-Phospho-L-homoserine. ATP + L-Homoserine <=> ADP + O-Phospho-L-homoserine (R01771, EC 2.7.1.39). Catalysed by homoserine kinase: SIO70_17215.
* O-Phospho-L-homoserine <=> L-Threonine. O-Phospho-L-homoserine + H2O <=> L-Threonine + Orthophosphate (R01466, EC 4.2.3.1). Catalysed by threonine synthase: SIO70_14015, thrC (SIO70_17210).
* L-Threonine <=> Glycine. L-Threonine <=> Glycine + Acetaldehyde (R00751, EC 4.1.2.48). Catalysed by threonine aldolase: SIO70_02200, SIO70_27475.
* L-Homoserine <=> L-Aspartate 4-semialdehyde. L-Homoserine + NAD+ <=> L-Aspartate 4-semialdehyde + NADH + H+ (R01773, EC 1.1.1.3). Catalysed by homoserine dehydrogenase: SIO70_11170; bifunctional aspartokinase / homoserine dehydrogenase 1: thrA.
* L-Homoserine <=> L-Aspartate 4-semialdehyde. L-Homoserine + NADP+ <=> L-Aspartate 4-semialdehyde + NADPH + H+ (R01775, EC 1.1.1.3). Catalysed by homoserine dehydrogenase: SIO70_11170; bifunctional aspartokinase / homoserine dehydrogenase 1: thrA.
* L-Homoserine <=> O-Succinyl-L-homoserine. Succinyl-CoA + L-Homoserine <=> CoA + O-Succinyl-L-homoserine (R01777, EC 2.3.1.46). Catalysed by homoserine O-acetyltransferase/O-succinyltransferase: metX (SIO70_21515).
* Pectin <=> Pectate. Pectin + n H2O <=> n Methanol + Pectate (R02362, EC 3.1.1.11). Catalysed by pectinesterase: SIO70_10485.
* L-Rhamnose <=> L-Rhamnulose (R02437, EC 5.3.1.14). Catalysed by L-rhamnose isomerase / sugar isomerase: SIO70_18145.
* epsilon-Caprolactone <=> 6-Hydroxyhexanoic acid. epsilon-Caprolactone + H2O <=> 6-Hydroxyhexanoic acid (R03751, EC 3.1.1.17). Catalysed by gluconolactonase: SIO70_22845.
* LL-2,6-Diaminoheptanedioate <=> meso-2,6-Diaminoheptanedioate (R02735, EC 5.1.1.7). Catalysed by diaminopimelate epimerase: dapF (SIO70_18650).
* meso-2,6-Diaminoheptanedioate <=> L-Lysine. meso-2,6-Diaminoheptanedioate <=> L-Lysine + CO2 (R00451, EC 4.1.1.20). Catalysed by diaminopimelate decarboxylase: lysA (SIO70_08285).
* D-Allose 6-phosphate <=> D-Allulose 6-phosphate (R09030, EC 5.3.1.6). Catalysed by ribose 5-phosphate isomerase B: rpiB.
* 3-Hydroxy-3-(4-methylpent-3-en-1-yl)glutaryl-CoA <=> 7-Methyl-3-oxo-6-octenoyl-CoA. 3-Hydroxy-3-(4-methylpent-3-en-1-yl)glutaryl-CoA <=> 7-Methyl-3-oxo-6-octenoyl-CoA + Acetate (R08090, EC 4.1.3.4). Catalysed by hydroxymethylglutaryl-CoA lyase: SIO70_25870.
* 7-Methyl-3-oxo-6-octenoyl-CoA <=> 5-Methylhex-4-enoyl-CoA + Acetyl-CoA. 7-Methyl-3-oxo-6-octenoyl-CoA + CoA <=> 5-Methylhex-4-enoyl-CoA + Acetyl-CoA (R08091, EC 2.3.1.16). Catalysed by acetyl-CoA acyltransferase: SIO70_32490.
* (2E)-5-Methylhexa-2,4-dienoyl-CoA <=> 3-Hydroxy-5-methylhex-4-enoyl-CoA. (2E)-5-Methylhexa-2,4-dienoyl-CoA + H2O <=> 3-Hydroxy-5-methylhex-4-enoyl-CoA (R08093, EC 4.2.1.17). Catalysed by enoyl-CoA hydratase: SIO70_27805.
* 5-Methyl-3-oxo-4-hexenoyl-CoA <=> 3-Methylcrotonyl-CoA. 5-Methyl-3-oxo-4-hexenoyl-CoA + CoA <=> 3-Methylcrotonyl-CoA + Acetyl-CoA (R08095, EC 2.3.1.16). Catalysed by acetyl-CoA acyltransferase: SIO70_32490.
* 4-Hydroxyphenylglyoxylate <=> 4-Hydroxybenzaldehyde. 4-Hydroxyphenylglyoxylate <=> 4-Hydroxybenzaldehyde + CO2 (R02672, EC 4.1.1.7). Catalysed by benzoylformate decarboxylase: SIO70_13475.
* O-Phospho-L-serine <=> 3-Phosphonooxypyruvate. O-Phospho-L-serine + 2-Oxoglutarate <=> 3-Phosphonooxypyruvate + L-Glutamate (R04173, EC 2.6.1.52). Catalysed by phosphoserine aminotransferase: serC (SIO70_07040).
* 2,3,4,5-Tetrahydrodipicolinate <=> (2S,4S)-4-Hydroxy-2,3,4,5-tetrahydrodipicolinate. 2,3,4,5-Tetrahydrodipicolinate + NAD+ + H2O <=> (2S,4S)-4-Hydroxy-2,3,4,5-tetrahydrodipicolinate + NADH + H+ (R04198, EC 1.17.1.8). Catalysed by 4-hydroxy-tetrahydrodipicolinate reductase: dapB (SIO70_11515).
* 2,3,4,5-Tetrahydrodipicolinate <=> (2S,4S)-4-Hydroxy-2,3,4,5-tetrahydrodipicolinate. 2,3,4,5-Tetrahydrodipicolinate + NADP+ + H2O <=> (2S,4S)-4-Hydroxy-2,3,4,5-tetrahydrodipicolinate + NADPH + H+ (R04199, EC 1.17.1.8). Catalysed by 4-hydroxy-tetrahydrodipicolinate reductase: dapB.
* 2,3,4,5-Tetrahydrodipicolinate <=> N-Succinyl-2-L-amino-6-oxoheptanedioate. Succinyl-CoA + 2,3,4,5-Tetrahydrodipicolinate + H2O <=> CoA + N-Succinyl-2-L-amino-6-oxoheptanedioate (R04365, EC 2.3.1.117). Catalysed by 2,3,4,5-tetrahydropyridine-2,6-dicarboxylate N-succinyltransferase: SIO70_14665.
* N-Succinyl-LL-2,6-diaminoheptanedioate <=> N-Succinyl-2-L-amino-6-oxoheptanedioate. N-Succinyl-LL-2,6-diaminoheptanedioate + 2-Oxoglutarate <=> N-Succinyl-2-L-amino-6-oxoheptanedioate + L-Glutamate (R04475, EC 2.6.1.17). Catalysed by acetylornithine/N-succinyldiaminopimelate aminotransferase: SIO70_29205.
* Chloroacetaldehyde <=> Chloroacetic acid. Chloroacetaldehyde + NAD+ + H2O <=> Chloroacetic acid + NADH + H+ (R05286, EC 1.2.1.3). Catalysed by aldehyde dehydrogenase (NAD+): SIO70_01210, SIO70_03700.
* trans-3-Chloro-2-propene-1-ol <=> trans-3-Chloroallyl aldehyde. trans-3-Chloro-2-propene-1-ol + NAD+ <=> trans-3-Chloroallyl aldehyde + NADH + H+ (R05233, EC 1.1.1.1). Catalysed by S-(hydroxymethyl)glutathione dehydrogenase / alcohol dehydrogenase: SIO70_23790; acetaldehyde dehydrogenase / alcohol dehydrogenase: adhE; alcohol dehydrogenase, propanol-preferring: SIO70_19120.
* trans-3-Chloroallyl aldehyde <=> trans-3-Chloroacrylic acid. trans-3-Chloroallyl aldehyde + H2O <=> trans-3-Chloroacrylic acid + 2 H+ (R05237, EC 1.2.1.3). Catalysed by aldehyde dehydrogenase (NAD+): SIO70_01210, SIO70_03700.
* cis-3-Chloro-2-propene-1-ol <=> cis-3-Chloroallyl aldehyde. cis-3-Chloro-2-propene-1-ol + NAD+ <=> cis-3-Chloroallyl aldehyde + NADH + H+ (R05234, EC 1.1.1.1). Catalysed by S-(hydroxymethyl)glutathione dehydrogenase / alcohol dehydrogenase: SIO70_23790; acetaldehyde dehydrogenase / alcohol dehydrogenase: adhE; alcohol dehydrogenase, propanol-preferring: SIO70_19120.
* cis-3-Chloroallyl aldehyde <=> cis-3-Chloroacrylic acid. cis-3-Chloroallyl aldehyde + H2O <=> cis-3-Chloroacrylic acid + 2 H+ (R05238, EC 1.2.1.3). Catalysed by aldehyde dehydrogenase (NAD+): SIO70_01210, SIO70_03700.
* Benzoylacetyl-CoA <=> Benzoyl-CoA. Benzoylacetyl-CoA + CoA <=> Benzoyl-CoA + Acetyl-CoA (R05506, EC 2.3.1.16). Catalysed by acetyl-CoA acyltransferase: SIO70_32490.
* D-Mannonate <=> 2-Dehydro-3-deoxy-D-gluconate. D-Mannonate <=> 2-Dehydro-3-deoxy-D-gluconate + H2O (R05606, EC 4.2.1.8). Catalysed by mannonate dehydratase: uxuA (SIO70_08770).
* 1-Hydroxymethylnaphthalene <=> 1-Naphthaldehyde. 1-Hydroxymethylnaphthalene + NAD+ <=> 1-Naphthaldehyde + NADH + H+ (R06917, EC 1.1.1.1). Catalysed by S-(hydroxymethyl)glutathione dehydrogenase / alcohol dehydrogenase: SIO70_23790; acetaldehyde dehydrogenase / alcohol dehydrogenase: adhE; alcohol dehydrogenase, propanol-preferring: SIO70_19120.
* (2-Naphthyl)methanol <=> 2-Naphthaldehyde. (2-Naphthyl)methanol + NAD+ <=> 2-Naphthaldehyde + NADH + H+ (R06927, EC 1.1.1.1). Catalysed by S-(hydroxymethyl)glutathione dehydrogenase / alcohol dehydrogenase: SIO70_23790; acetaldehyde dehydrogenase / alcohol dehydrogenase: adhE; alcohol dehydrogenase, propanol-preferring: SIO70_19120.
* alpha-Oxo-benzeneacetic acid <=> Benzaldehyde. alpha-Oxo-benzeneacetic acid <=> Benzaldehyde + CO2 (R01764, EC 4.1.1.7). Catalysed by benzoylformate decarboxylase: SIO70_13475.
* Trinitrotoluene <=> 4-Hydroxylamino-2,6-dinitrotoluene. Trinitrotoluene + 2 NADPH + 2 H+ <=> 4-Hydroxylamino-2,6-dinitrotoluene + 2 NADP+ + H2O (R08014, EC 1.-.-.-). Catalysed by N-ethylmaleimide reductase: SIO70_16885.
* 2,4-Diamino-6-nitrotoluene <=> 2,4-Diamino-6-hydroxylaminotoluene (R08034, EC 1.12.99.6). Catalysed by hydrogenase large subunit: SIO70_14155; hydrogenase small subunit: SIO70_14160.
* Trinitrotoluene <=> 4-Hydroxylamino-2,6-dinitrotoluene. Trinitrotoluene + 2 NADH + 2 H+ <=> 4-Hydroxylamino-2,6-dinitrotoluene + 2 NAD+ + H2O (R08017, EC 1.-.-.-). Catalysed by N-ethylmaleimide reductase: SIO70_16885.
* Trinitrotoluene <=> 2-Hydroxylamino-4,6-dinitrotoluene. Trinitrotoluene + 2 NADH + 2 H+ <=> 2-Hydroxylamino-4,6-dinitrotoluene + 2 NAD+ + H2O (R08042, EC 1.-.-.-). Catalysed by N-ethylmaleimide reductase: SIO70_16885.
* L-Fucose <=> L-Fucono-1,5-lactone. L-Fucose + NAD+ <=> L-Fucono-1,5-lactone + NADH + H+ (R08926, EC 1.1.1.122). Catalysed by D-threo-aldose 1-dehydrogenase: SIO70_18980.
* L-Fucono-1,5-lactone <=> L-Fuconate. L-Fucono-1,5-lactone + H2O <=> L-Fuconate (R10689, EC 3.1.1.120). Catalysed by L-fucono-1,5-lactonase: SIO70_11355.
* L-Fuconate <=> 2-Dehydro-3-deoxy-L-fuconate. L-Fuconate <=> 2-Dehydro-3-deoxy-L-fuconate + H2O (R03688, EC 4.2.1.68). Catalysed by L-fuconate dehydratase: SIO70_26175.
* Gallate <=> 1,2,3-Trihydroxybenzene. Gallate <=> 1,2,3-Trihydroxybenzene + CO2 (R03247, EC 4.1.1.59). Catalysed by gallate decarboxylase subunit C: SIO70_16090.
* beta-L-Fucopyranose <=> L-Fucono-1,5-lactone. beta-L-Fucopyranose + NADP+ <=> L-Fucono-1,5-lactone + NADPH + H+ (R13105, EC 1.1.1.435). Catalysed by L-fucose dehydrogenase: SIO70_11360.
* 2-Aminoethylphosphonate <=> Phosphonoacetaldehyde. 2-Aminoethylphosphonate + Oxygen + H2O <=> Phosphonoacetaldehyde + Ammonia + Hydrogen peroxide (R13389, EC 1.5.3.27). Catalysed by 2-(methylaminoethyl)phosphonate oxidase: SIO70_21185.
* 3,24-Dioxocholest-4-en-26-oyl-CoA <=> 3-Oxochol-4-en-24-oyl-CoA. 3,24-Dioxocholest-4-en-26-oyl-CoA + CoA <=> 3-Oxochol-4-en-24-oyl-CoA + Propanoyl-CoA (R13467, EC 2.3.1.16). Catalysed by acetyl-CoA acyltransferase: SIO70_32490.
* 3,22-Dioxochol-4-en-24-oyl-CoA <=> 3-Oxopregnene-20-carboxyl-CoA. 3,22-Dioxochol-4-en-24-oyl-CoA + CoA <=> 3-Oxopregnene-20-carboxyl-CoA + Acetyl-CoA (R13471, EC 2.3.1.16). Catalysed by acetyl-CoA acyltransferase: SIO70_32490.
* 3-[(3aS,4S,5R,7aS)-5-Hydroxy-7a-methyl-1-oxooctahydro-1H-inden-4-yl]-3-oxopropanoyl-CoA <=> (3aS,4S,5R,7aS)-5-Hydroxy-7a-methyl-1-oxooctahydro-1H-indene-4-carboxyl-CoA + Acetyl-CoA. 3-[(3aS,4S,5R,7aS)-5-Hydroxy-7a-methyl-1-oxooctahydro-1H-inden-4-yl]-3-oxopropanoyl-CoA + CoA <=> (3aS,4S,5R,7aS)-5-Hydroxy-7a-methyl-1-oxooctahydro-1H-indene-4-carboxyl-CoA + Acetyl-CoA (R13479, EC 2.3.1.16). Catalysed by acetyl-CoA acyltransferase: SIO70_32490.
* 9-Carboxy-6-methyl-3,7-dioxononanoyl-CoA <=> 7-Carboxy-4-methyl-5-oxoheptanoyl-CoA. 9-Carboxy-6-methyl-3,7-dioxononanoyl-CoA + CoA <=> 7-Carboxy-4-methyl-5-oxoheptanoyl-CoA + Acetyl-CoA (R13483, EC 2.3.1.16). Catalysed by acetyl-CoA acyltransferase: SIO70_32490.

Other genes on the map
* kduI (SIO70_31015): 5-dehydro-4-deoxy-D-glucuronate isomerase [K01815; EC 5.3.1.17]
* SIO70_32655: cupin domain-containing protein [K26933; EC 4.2.99.25]
* SIO70_11350: L-rhamnose mutarotase [K29028; EC 5.1.3.29]
* SIO70_18965: L-rhamnose mutarotase [K29028; EC 5.1.3.29]

The pathway described above: Microbial metabolism in diverse environments - Chitinophaga sancti
KEGG pathway csac01120

Modules complete in this genome
* Formaldehyde assimilation, ribulose monophosphate pathway (M00345)
* Pentose phosphate pathway (Pentose phosphate cycle) (M00004)
* Pentose phosphate pathway, oxidative phase, glucose-6P => ribulose-5P (M00006)
* Pentose phosphate pathway, non-oxidative phase, fructose-6P => ribose-5P (M00007)
* Assimilatory sulfate reduction, sulfate => H2S (M00176)
* Galacturonate degradation, bacteria, galacturonate => pyruvate + glyceraldehyde-3P (M00631)
* Pentose phosphate pathway, archaea, fructose-6P => ribose-5P (M00580)
* CAM (Crassulacean acid metabolism), dark (M00168)

Related pathways
* Glycolysis / Gluconeogenesis; Citrate cycle (TCA cycle); Pentose phosphate pathway; Fructose and mannose metabolism; Ascorbate and aldarate metabolism; Purine metabolism; Glycine, serine and threonine metabolism; Lysine biosynthesis; Lysine degradation; Tyrosine metabolism; Phenylalanine metabolism; Chlorocyclohexane and chlorobenzene degradation; Benzoate degradation; Fluorobenzoate degradation; Phosphonate and phosphinate metabolism; Inositol phosphate metabolism; Pyruvate metabolism; Toluene degradation; Chloroalkane and chloroalkene degradation; Naphthalene degradation; Aminobenzoate degradation; Glyoxylate and dicarboxylate metabolism; Nitrotoluene degradation; Methane metabolism; Carbon fixation by Calvin cycle; Other carbon fixation pathways; Vitamin B6 metabolism; Nicotinate and nicotinamide metabolism; Pinene, camphor and geraniol degradation; Nitrogen metabolism; Sulfur metabolism; Caprolactam degradation
